Cardiolipin Biosynthesis CL(18:2(9Z,12Z)/20:5(5Z,8Z,11Z,14Z,17Z)/22:5(4Z,7Z,10Z,13Z,16Z)/16:0) (PW302195)

Organism: Mus musculus
Category: Metabolic
Propagated by homology from PW220147

Description:
Cardiolipin (CL) is an important component of the inner mitochondrial membrane where it constitutes about 20% of the total lipid composition. It is essential for the optimal function of numerous enzymes that are involved in mitochondrial energy metabolism (Wikipedia). Cardiolipin biosynthesis occurs mainly in the mitochondria, but there also exists an alternative synthesis route for CDP-diacylglycerol that takes place in the endoplasmic reticulum. This second route may supplement this pathway. All membrane-localized enzymes are coloured dark green in the image. First, dihydroxyacetone phosphate (or glycerone phosphate) from glycolysis is used by the cytosolic enzyme glycerol-3-phosphate dehydrogenase [NAD(+)] to synthesize sn-glycerol 3-phosphate. Second, the mitochondrial outer membrane enzyme glycerol-3-phosphate acyltransferase esterifies an acyl-group to the sn-1 position of sn-glycerol 3-phosphate to form 1-acyl-sn-glycerol 3-phosphate (lysophosphatidic acid or LPA). Third, the enzyme 1-acyl-sn-glycerol-3-phosphate acyltransferase converts LPA into phosphatidic acid (PA or 1,2-diacyl-sn-glycerol 3-phosphate) by esterifying an acyl-group to the sn-2 position of the glycerol backbone. PA is then transferred to the inner mitochondrial membrane to continue cardiolipin synthesis. Fourth, magnesium-dependent phosphatidate cytidylyltransferase catalyzes the conversion of PA into CDP-diacylglycerol. Fifth, CDP-diacylglycerol--glycerol-3-phosphate 3-phosphatidyltransferase synthesizes phosphatidylglycerophosphate (PGP). Sixth, phosphatidylglycerophosphatase and protein-tyrosine phosphatase dephosphorylates PGP to form phosphatidylglycerol (PG). Last, cardiolipin synthase catalyzes the synthesis of cardiolipin by transferring a phosphatidyl group from a second CDP-diacylglycerol to PG. It requires a divalent metal cation cofactor.

Proteins:
Glycerol-3-phosphate dehydrogenase [NAD(+)], cytoplasmic (Gpd1, P13707); Glycerol-3-phosphate dehydrogenase [NAD(+)], cytoplasmic (Gpd1, Q5DTS5); 1-Acyl-sn-glycerol-3-phosphate acyltransferase epsilon (Agpat5, Q9D1E8); 1-acyl-sn-glycerol-3-phosphate acyltransferase epsilon (Agpat5, Q8CGN6); Phosphatidate cytidylyltransferase 2 (Cds2, Q99L43); Phosphatidate cytidylyltransferase 2 (Cds2, Q6NSU1); CDP-diacylglycerol--glycerol-3-phosphate 3-phosphatidyltransferase, mitochondrial (Pgs1, Q8BHF7); CDP-diacylglycerol--glycerol-3-phosphate 3-phosphatidyltransferase, mitochondrial (Pgs1, Q8R4R7); Phosphatidylglycerophosphatase and protein-tyrosine phosphatase 1 (Ptpmt1, Q66GT5); Phosphatidylglycerophosphatase and protein-tyrosine phosphatase 1 (Ptpmt1, Q9D622); Glycerol-3-phosphate acyltransferase; Cardiolipin synthase

Genes in the diagram:
Gpam, Crls1

Metabolites:
CDP-DG(18:2(9Z,12Z)/20:5(5Z,8Z,11Z,14Z,17Z)); CDP-DG(22:5(4Z,7Z,10Z,13Z,16Z)/16:0); Coenzyme A; Cytidine monophosphate; Cytidine triphosphate; Dihydroxyacetone phosphate; Eicosapentaenoyl-CoA; Glycerol 3-phosphate; Hydrogen Ion; Linoleoyl-CoA; LysoPA(18:2(9Z,12Z)/0:0); NAD; NADH; PA(18:2(9Z,12Z)/20:5(5Z,8Z,11Z,14Z,17Z)); PG(16:0/16:0); PGP(18:2(9Z,12Z)/20:5(5Z,8Z,11Z,14Z,17Z)); Phosphate; Pyrophosphate; Water

Reactions among these elements:
1. Dihydroxyacetone phosphate + NADH => Glycerol 3-phosphate + NAD; enzyme: Glycerol-3-phosphate dehydrogenase [NAD(+)], cytoplasmic (Gpd1)
2. CDP-DG(18:2(9Z,12Z)/20:5(5Z,8Z,11Z,14Z,17Z)) + Glycerol 3-phosphate => PGP(18:2(9Z,12Z)/20:5(5Z,8Z,11Z,14Z,17Z)) + Cytidine monophosphate; enzyme: CDP-diacylglycerol--glycerol-3-phosphate 3-phosphatidyltransferase, mitochondrial
3. Linoleoyl-CoA + Glycerol 3-phosphate => Coenzyme A + LysoPA(18:2(9Z,12Z)/0:0); enzyme: Glycerol-3-phosphate acyltransferase (Gpam), glycerol-3-phosphate acyltransferase
4. LysoPA(18:2(9Z,12Z)/0:0) + Eicosapentaenoyl-CoA => Coenzyme A + PA(18:2(9Z,12Z)/20:5(5Z,8Z,11Z,14Z,17Z)); enzyme: 1-Acyl-sn-glycerol-3-phosphate acyltransferase epsilon